Enterobacter_aerogenes (ChildrenGutMicrobialGEMs): Nicotinate and nicotinamide metabolism
Organism: Klebsiella aerogenes
15 reactions and 16 genes.

1. L-aspartate oxidase (rxn00338), EC 1.4.3.16
   L-Aspartate + O2 -> H+ + Iminoaspartate + H2O2  (cytosol)
   Genes: kb|g.55.peg.809

2. quinolinate synthase (rxn02988), EC 2.5.1.72
   Glycerone-phosphate + Iminoaspartate -> H+ + 2 H2O + Phosphate + Quinolinate  (cytosol)
   Genes: kb|g.55.peg.2210

3. Nicotinate-nucleotide:pyrophosphate phosphoribosyltransferase (rxn02402), EC 2.4.2.19
   2 H+ + Quinolinate + PRPP -> PPi + CO2 + Nicotinate ribonucleotide  (cytosol)
   Genes: kb|g.55.peg.1237

4. ATP:nicotinamide-nucleotide adenylyltransferase (rxn02155), EC 2.7.7.1
   ATP + Nicotinate ribonucleotide <-> PPi + Deamido-NAD  (cytosol)
   Genes: kb|g.55.peg.1034

5. Deamino-NAD+:ammonia ligase (AMP-forming) (rxn00138), EC 6.3.1.5
   ATP + NH3 + Deamido-NAD -> PPi + NAD + AMP  (cytosol)
   Genes: kb|g.55.peg.3221

6. Nicotinate D-ribonucleotide phosphohydrolase (rxn02400), EC 3.1.3.5
   H2O + Nicotinate ribonucleotide -> H+ + Phosphate + Nicotinate D-ribonucleoside  (cytosol)
   Genes: kb|g.55.peg.1061 or kb|g.55.peg.1191

7. Nicotinate D-ribonucleoside:orthophosphate ribosyltransferase (rxn01647), EC 2.4.2.1
   Phosphate + Nicotinate D-ribonucleoside <-> Niacin + Ribose 1-phosphate  (cytosol)
   Genes: kb|g.55.peg.1806

8. Nicotinate D-ribonucleotide:pyrophosphate phosphoribosyltransferase (rxn01265), EC 2.4.2.11
   PPi + Nicotinate ribonucleotide <-> H+ + Niacin + PRPP  (cytosol)
   Genes: kb|g.55.peg.2271

9. N-Ribosylnicotinamide:orthophosphate ribosyltransferase (rxn01646), EC 2.4.2.1
   Phosphate + N-Ribosylnicotinamide <-> Ribose 1-phosphate + Nicotinamide  (cytosol)
   Genes: kb|g.55.peg.1806

10. Nicotinamide amidohydrolase (rxn00938), EC 3.5.1.19
   H2O + Nicotinamide -> NH3 + Niacin  (cytosol)
   Genes: kb|g.55.peg.3688

11. NADPH:NAD+ oxidoreductase (B-specific) (rxn00083), EC 1.6.1.1
   NAD + NADPH <-> NADH + NADP  (cytosol)
   Genes: ((kb|g.55.peg.2931)) or ((kb|g.55.peg.2143)) or ((kb|g.55.peg.697))

12. ATP:NAD+ 2'-phosphotransferase (rxn00077), EC 2.7.1.23
   ATP + NAD <-> ADP + NADP  (cytosol)
   Genes: kb|g.55.peg.1215

13. Nicotinamide ribonucleotide phosphohydrolase (rxn01670), EC 3.1.3.5
   H2O + Nicotinamide ribonucleotide -> H+ + Phosphate + N-Ribosylnicotinamide  (cytosol)
   Genes: ((kb|g.55.peg.645)) or ((kb|g.55.peg.1061 or kb|g.55.peg.1191))

14. ATP:N-ribosylnicotinamide 5'-phosphotransferase (rxn01671), EC 2.7.1.22
   ATP + N-Ribosylnicotinamide <-> ADP + Nicotinamide ribonucleotide  (cytosol)
   Genes: kb|g.55.peg.1366

15. ATP:nicotinamide-nucleotide adenylyltransferase (rxn00105), EC 2.7.7.1
   ATP + Nicotinamide ribonucleotide <-> PPi + NAD  (cytosol)
   Genes: kb|g.55.peg.1366